Cardiolipin Biosynthesis CL(8:0/i-16:0/i-21:0/22:0) (SMP0438532)

Organism: Homo sapiens
Category: Metabolite Pathway / Metabolic

Description
Cardiolipin (CL) is an important component of the inner mitochondrial membrane where it constitutes about 20% of the total lipid composition. It is essential for the optimal function of numerous enzymes that are involved in mitochondrial energy metabolism (Wikipedia). Cardiolipin biosynthesis occurs mainly in the mitochondria, but there also exists an alternative synthesis route for CDP-diacylglycerol that takes place in the endoplasmic reticulum. This second route may supplement this pathway. All membrane-localized enzymes are coloured dark green in the image. First, dihydroxyacetone phosphate (or glycerone phosphate) from glycolysis is used by the cytosolic enzyme glycerol-3-phosphate dehydrogenase [NAD(+)] to synthesize sn-glycerol 3-phosphate. Second, the mitochondrial outer membrane enzyme glycerol-3-phosphate acyltransferase esterifies an acyl-group to the sn-1 position of sn-glycerol 3-phosphate to form 1-acyl-sn-glycerol 3-phosphate (lysophosphatidic acid or LPA). Third, the enzyme 1-acyl-sn-glycerol-3-phosphate acyltransferase converts LPA into phosphatidic acid (PA or 1,2-diacyl-sn-glycerol 3-phosphate) by esterifying an acyl-group to the sn-2 position of the glycerol backbone. PA is then transferred to the inner mitochondrial membrane to continue cardiolipin synthesis. Fourth, magnesium-dependent phosphatidate cytidylyltransferase catalyzes the conversion of PA into CDP-diacylglycerol. Fifth, CDP-diacylglycerol--glycerol-3-phosphate 3-phosphatidyltransferase synthesizes phosphatidylglycerophosphate (PGP). Sixth, phosphatidylglycerophosphatase and protein-tyrosine phosphatase dephosphorylates PGP to form phosphatidylglycerol (PG). Last, cardiolipin synthase catalyzes the synthesis of cardiolipin by transferring a phosphatidyl group from a second CDP-diacylglycerol to PG. It requires a divalent metal cation cofactor.

References
PMID 16678169, PMID 21173190, PMID 18238778, PMID 16460752, PMID 24549054, PMID 7772607, PMID 14702039, PMID 17974005